# Cardiolipin Biosynthesis CL(16:0/18:0/18:1(11Z)/16:0) (SMP0068572, PW069585)

Organism: Mus musculus
Category: Metabolite Pathway / Metabolic
Propagated by homology from SMP0027123

## Summary
Cardiolipin (CL) is an important component of the inner mitochondrial membrane where it constitutes about 20% of the total lipid composition. It is essential for the optimal function of numerous enzymes that are involved in mitochondrial energy metabolism (Wikipedia). Cardiolipin biosynthesis occurs mainly in the mitochondria, but there also exists an alternative synthesis route for CDP-diacylglycerol that takes place in the endoplasmic reticulum. This second route may supplement this pathway. All membrane-localized enzymes are coloured dark green in the image. First, dihydroxyacetone phosphate (or glycerone phosphate) from glycolysis is used by the cytosolic enzyme glycerol-3-phosphate dehydrogenase [NAD(+)] to synthesize sn-glycerol 3-phosphate. Second, the mitochondrial outer membrane enzyme glycerol-3-phosphate acyltransferase esterifies an acyl-group to the sn-1 position of sn-glycerol 3-phosphate to form 1-acyl-sn-glycerol 3-phosphate (lysophosphatidic acid or LPA). Third, the enzyme 1-acyl-sn-glycerol-3-phosphate acyltransferase converts LPA into phosphatidic acid (PA or 1,2-diacyl-sn-glycerol 3-phosphate) by esterifying an acyl-group to the sn-2 position of the glycerol backbone. PA is then transferred to the inner mitochondrial membrane to continue cardiolipin synthesis. Fourth, magnesium-dependent phosphatidate cytidylyltransferase catalyzes the conversion of PA into CDP-diacylglycerol. Fifth, CDP-diacylglycerol--glycerol-3-phosphate 3-phosphatidyltransferase synthesizes phosphatidylglycerophosphate (PGP). Sixth, phosphatidylglycerophosphatase and protein-tyrosine phosphatase dephosphorylates PGP to form phosphatidylglycerol (PG). Last, cardiolipin synthase catalyzes the synthesis of cardiolipin by transferring a phosphatidyl group from a second CDP-diacylglycerol to PG. It requires a divalent metal cation cofactor.

## Proteins
Glycerol-3-phosphate acyltransferase 1, mitochondrial (Gpam, Q61586); Phosphatidylglycerophosphatase and protein-tyrosine phosphatase 1 (Ptpmt1, Q66GT5); CDP-diacylglycerol--glycerol-3-phosphate 3-phosphatidyltransferase, mitochondrial (Pgs1, Q8BHF7); Phosphatidate cytidylyltransferase 2 (Cds2, Q99L43); 1-acyl-sn-glycerol-3-phosphate acyltransferase epsilon (Agpat5, Q9D1E8); Cardiolipin synthase (CMP-forming) (Crls1, Q80ZM8); Glycerol-3-phosphate dehydrogenase [NAD(+)], cytoplasmic (Gpd1, P13707)

## Metabolites
CDP-DG(16:0/18:0); CDP-DG(18:1(11Z)/16:0); CL(16:0/18:0/18:1(11Z)/16:0); Coenzyme A; Cytidine monophosphate; Cytidine triphosphate; Dihydroxyacetone phosphate; Glycerol 3-phosphate; Hydrogen Ion; LPA(16:0/0:0); NAD; NADH; PA(16:0/18:0); PG(16:0/18:0); PGP(16:0/18:0); Palmityl-CoA; Phosphate; Pyrophosphate; Stearoyl-CoA; Water

## Reactions
1. NADH + Dihydroxyacetone phosphate + Hydrogen Ion => NAD + Glycerol 3-phosphate; catalyst: Glycerol-3-phosphate dehydrogenase [NAD(+)], cytoplasmic (Gpd1)
2. Palmityl-CoA + Glycerol 3-phosphate => Coenzyme A + LPA(16:0/0:0); catalyst: Glycerol-3-phosphate acyltransferase 1, mitochondrial (Gpam)
3. Stearoyl-CoA + LPA(16:0/0:0) => Coenzyme A + PA(16:0/18:0); catalyst: 1-acyl-sn-glycerol-3-phosphate acyltransferase epsilon (Agpat5)
4. Transport: PA(16:0/18:0) [Mitochondrial Outer Membrane] => PA(16:0/18:0) [Mitochondrial Inner Membrane]
5. Cytidine triphosphate + PA(16:0/18:0) => CDP-DG(16:0/18:0) + Pyrophosphate; catalyst: Phosphatidate cytidylyltransferase 2 (Cds2); EC 2.7.7.41
6. CDP-DG(16:0/18:0) + Glycerol 3-phosphate => Cytidine monophosphate + PGP(16:0/18:0); catalyst: CDP-diacylglycerol--glycerol-3-phosphate 3-phosphatidyltransferase, mitochondrial (Pgs1); EC 2.7.8.5
7. Water + PGP(16:0/18:0) => PG(16:0/18:0) + Phosphate; catalyst: Phosphatidylglycerophosphatase and protein-tyrosine phosphatase 1 (Ptpmt1)
8. CDP-DG(18:1(11Z)/16:0) + PG(16:0/18:0) => Cytidine monophosphate + CL(16:0/18:0/18:1(11Z)/16:0); catalyst: Cardiolipin synthase (CMP-forming) (Crls1)

## Linked pathways
Glycolysis via Dihydroxyacetone phosphate

## References
PMID 22409430